One subsystem of Path2Models BMID000000140794, a genome-scale metabolic model of Thermotoga naphthophila (strain ATCC BAA-489 / DSM 13996 / JCM 10882 / RKU-10): 34 reactions and 35 genes.
The model assigns no subsystems; reactions are grouped by the KEGG pathway of their KEGG reaction, so a group may be only a fragment of its pathway. Arrows are two-way because the pipeline did not curate directions.

reaction | equation | compartment | EC | gene rule | PMID
ATP:L-aspartate 4-phosphotransferase | ATP + L-aspartate(1-) <=> 4-phosphonato-L-aspartic acid(2-) + ADP | intracellular | 2.7.2.4 | Tnap_0327 or Tnap_1291 or MetaCyc_GC5O_1333_MONOMER | -
L-Aspartate-4-semialdehyde:NADP+ oxidoreductase (phosphorylating) | H(+) + 4-phosphonato-L-aspartic acid(2-) + NADPH <=> L-aspartate 4-semialdehyde + NADP(+) + phosphate | intracellular | 1.2.1.11 | Tnap_1286 or MetaCyc_GC5O_1328_MONOMER | -
L-Homoserine:NAD+ oxidoreductase | H(+) + NADH(2-) + L-aspartate 4-semialdehyde <=> L-homoserine zwitterion + NAD(+) | intracellular | 1.1.1.3 | Tnap_0327 | -
L-homoserine:NADP+ oxidoreductase | H(+) + L-aspartate 4-semialdehyde + NADPH <=> L-homoserine zwitterion + NADP(+) | intracellular | 1.1.1.3 | Tnap_0327 or MetaCyc_GC5O_340_MONOMER | -
Succinyl-CoA:L-homoserine O-succinyltransferase | CoA + O-succinyl-L-homoserinate(1-) <=> L-homoserine zwitterion + succinyl-CoA(5-) | intracellular | 2.3.1.46 | Tnap_0046 | -
Acetyl-CoA:L-homoserine O-acetyltransferase | CoA + O-acetyl-L-homoserine zwitterion <=> acetyl-CoA(4-) + L-homoserine zwitterion | intracellular | 2.3.1.31 | - | -
acetyl-CoA:L-serine O-acetyltransferase | CoA + O-acetyl-L-serine zwitterion <=> acetyl-CoA(4-) + L-serine | intracellular | 2.3.1.30 | Tnap_0462 or MetaCyc_GC5O_476_MONOMER | -
L-serine hydro-lyase (adding homocysteine; L-cystathionine-forming) | H2O + L-cystathionine dizwitterion <=> homocysteine zwitterion + L-serine | intracellular | 4.2.1.22 | MetaCyc_GC5O_475_MONOMER | -
5-Methyltetrahydrofolate:L-homocysteine S-methyltransferase | L-methionine zwitterion + (6S)-5,6,7,8-tetrahydrofolate <=> homocysteine zwitterion + 5-methyltetrahydrofolate(2-) | intracellular | 2.1.1.13, 2.1.1.14 | Tnap_0898 or Tnap_1512 or MetaCyc_GC5O_928_MONOMER | -
5-Methyltetrahydropteroyltri-L-glutamate:L-homocysteine S-methyltransferase | homocysteine zwitterion + 5-methyltetrahydropteroyltri-L-glutamate(4-) <=> tetrahydropteroyltri-L-glutamate(4-) + L-methionine zwitterion | intracellular | 2.1.1.14 | Tnap_1512 or Tnap_0898 or MetaCyc_GC5O_1560_MONOMER | -
ATP:L-methionine S-adenosyltransferase | H2O + ATP + L-methionine zwitterion <=> diphosphate(3-) + S-adenosyl-L-methionine + phosphate | intracellular | 2.5.1.6 | Tnap_1148 or MetaCyc_GC5O_1184_MONOMER | -
S-adenosyl-L-methionine carboxy-lyase [(5-deoxy-5-adenosyl)(3-aminopropyl)methylsulfonium-forming] | H(+) + S-adenosyl-L-methionine <=> CO(2) + S-adenosylmethioninaminium | intracellular | 4.1.1.50 | Tnap_0451 or MetaCyc_GC5O_465_MONOMER | -
S-adenosylmethioninamine:putrescine 3-aminopropyltransferase | H(+) + spermidine(3+) + 5'-S-methyl-5'-thioadenosine <=> putrescine + S-adenosylmethioninaminium | intracellular | 2.5.1.16 | Tnap_0450 or MetaCyc_GC5O_464_MONOMER | -
S-adenosylmethioninamine:spermidine 3-aminopropyltransferase | H(+) + 5'-S-methyl-5'-thioadenosine + spermine(4+) <=> spermidine(3+) + S-adenosylmethioninaminium | intracellular | 2.5.1.16, 2.5.1.22 | Tnap_0450 | -
S-Adenosyl-L-methionine:L-homocysteine S-methyltransferase | H(+) + S-adenosyl-L-homocysteine + L-methionine zwitterion <=> homocysteine zwitterion + S-adenosyl-L-methionine | intracellular | 2.1.1.-, 2.1.1.10 | Tnap_0898 or Tnap_1512 or MetaCyc_GC5O_928_MONOMER | -
S-Adenosyl-L-homocysteine hydrolase | S-adenosyl-L-homocysteine + H2O <=> homocysteine zwitterion + adenosine | intracellular | 3.3.1.1 | Tnap_0802 or MetaCyc_GC5O_819_MONOMER | -
O-acetyl-L-homoserine:hydrogen sulfide S-(3-amino-3-carboxypropyl)transferase | O-acetyl-L-homoserine zwitterion + hydrogen sulfide <=> homocysteine zwitterion + acetate | intracellular | 2.5.1.49, 4.2.99.10, 4.2.99.8 | Tnap_0045 or MetaCyc_GC5O_45_MONOMER | -
O3-acetyl-L-serine:hydrogen-sulfide 2-amino-2-carboxyethyltransferase | acetate + L-cysteine zwitterion <=> O-acetyl-L-serine zwitterion + hydrogen sulfide | intracellular | 2.5.1.47, 2.5.1.49, 2.5.1.65, 4.2.99.8 | Tnap_0461 or MetaCyc_GC5O_475_MONOMER | -
O3-Acetyl-L-serine acetate-lyase (adding hydrogen sulfide) | H(+) + S-sulfo-L-cysteine + acetate <=> trioxidosulfanidosulfate(1-) + O-acetyl-L-serine zwitterion | intracellular | 2.5.1.47, 2.5.1.48 | MetaCyc_GC5O_475_MONOMER | -
O-acetyl-L-homoserine acetate-lyase (L-homocysteine forming) | H(+) + thioredoxin + trioxidosulfanidosulfate(1-) + O-acetyl-L-homoserine zwitterion <=> homocysteine zwitterion + thioredoxin disulfide + acetate + HSO(3)(-) | intracellular | 2.5.1.49 | Tnap_0045 | -
Trimethylaminoacetate:L-homosysteine S-methyltransferase | homocysteine zwitterion + betaine <=> N,N-dimethylglycine zwitterion + L-methionine zwitterion | intracellular | 2.1.1.5 | Tnap_0898 or Tnap_1512 | -
S-(5-deoxy-D-ribos-5-yl)-L-homocysteine homocysteine-lyase [(4S)-4,5-dihydroxypentan-2,3-dione-forming] | homocysteine zwitterion + (S)-4,5-dihydroxypentane-2,3-dione <=> S-(5-deoxy-D-ribos-5-yl)-L-homocysteine zwitterion | intracellular | 4.4.1.21 | - | -
S-Adenosyl-L-homocysteine homocysteinylribohydrolase | adenine + S-(5-deoxy-D-ribos-5-yl)-L-homocysteine zwitterion <=> S-adenosyl-L-homocysteine + H2O | intracellular | 3.2.2.9 | Tnap_1636 or MetaCyc_GC5O_1686_MONOMER | -
L-cystathionine L-homocysteine-lyase (deaminating; pyruvate-forming) | H2O + L-cystathionine dizwitterion <=> homocysteine zwitterion + NH4(+) + pyruvate | intracellular | 4.4.1.8 | MetaCyc_GC5O_1572_MONOMER | -
D-cysteine sulfide-lyase (deaminating; pyruvate-forming) | H2O + D-cysteine zwitterion <=> H(+) + NH4(+) + pyruvate + hydrogen sulfide | intracellular | 4.4.1.15 | Tnap_0855 or MetaCyc_GC5O_885_MONOMER | -
L-cystathionine cysteine-lyase (deaminating; 2-oxobutanoate-forming) | H2O + L-cystathionine dizwitterion <=> NH4(+) + 2-oxobutanoate + L-cysteine zwitterion | intracellular | 4.4.1.1 | MetaCyc_GC5O_475_MONOMER | -
L-cysteine:2-oxoglutarate aminotransferase | 2-oxoglutarate + L-cysteine zwitterion <=> 3-mercaptopyruvate + glutamate(1-) | intracellular | 2.6.1.1 | Tnap_1108 or Tnap_1539 | -
3-Mercaptolactate:NAD+ oxidoreductase | H(+) + NADH(2-) + 3-mercaptopyruvate <=> NAD(+) + 3-Mercaptolactate | intracellular | 1.1.1.27 | Tnap_0624 | -
L-Cysteine:2-oxoglutarate aminotransferase | 2-oxoglutarate + L-cysteine zwitterion <=> 3-mercaptopyruvate + L-glutamate | intracellular | 2.6.1.1, 2.6.1.3 | Tnap_1108 or Tnap_1539 | -
L-cysteate:2-oxoglutarate aminotransferase | 2-oxoglutarate + L-cysteate(1-) <=> 3-sulfonatopyruvate(2-) + L-glutamate | intracellular | 2.6.1.1 | Tnap_1108 or Tnap_1539 | -
3-sulfino-L-alanine:2-oxoglutarate aminotransferase | 2-oxoglutarate + 3-sulfino-L-alanine <=> 3-sulfinyl-pyruvate + L-glutamate | intracellular | 2.6.1.-, 2.6.1.1 | Tnap_1108 or Tnap_1539 | -
O-Succinyl-L-homoserine succinate-lyase (adding cysteine) | H(+) + succinate(2-) + L-cystathionine dizwitterion <=> L-cysteine zwitterion + O-succinyl-L-homoserinate(1-) | intracellular | 2.5.1.48, 4.2.99.9 | MetaCyc_GC5O_45_MONOMER | -
5-Methylthio-5-deoxy-D-ribose-1-phosphate ketol-isomerase | S-methyl-5-thio-alpha-D-ribose 1-phosphate(2-) <=> S-methyl-5-thio-D-ribulose 1-phosphate(2-) | intracellular | 5.3.1.23 | Tnap_0016 or MetaCyc_GC5O_16_MONOMER | -
Methylthioadenosine methylthioribohydrolase | adenine + 5-S-methyl-5-thio-alpha-D-ribofuranose <=> 5'-S-methyl-5'-thioadenosine + H2O | intracellular | 3.2.2.16, 3.2.2.9 | Tnap_1636 | -

Genes: Tnap_0327, Tnap_1291, MetaCyc_GC5O_1333_MONOMER, Tnap_1286, MetaCyc_GC5O_1328_MONOMER, MetaCyc_GC5O_340_MONOMER, Tnap_0016, MetaCyc_GC5O_16_MONOMER, Tnap_1636, Tnap_0450, MetaCyc_GC5O_464_MONOMER, Tnap_0451, MetaCyc_GC5O_465_MONOMER, Tnap_0898, Tnap_1512, MetaCyc_GC5O_928_MONOMER, MetaCyc_GC5O_1560_MONOMER, Tnap_1148, MetaCyc_GC5O_1184_MONOMER, Tnap_0802, MetaCyc_GC5O_819_MONOMER, MetaCyc_GC5O_1686_MONOMER, Tnap_0461, MetaCyc_GC5O_475_MONOMER, Tnap_0462, MetaCyc_GC5O_476_MONOMER, Tnap_1108, Tnap_1539, Tnap_0855, MetaCyc_GC5O_885_MONOMER, Tnap_0624, Tnap_0046, Tnap_0045, MetaCyc_GC5O_45_MONOMER, MetaCyc_GC5O_1572_MONOMER

Subsystem: Cysteine and methionine metabolism